One subsystem of iJL197 (jclachance/iJL208), a genome-scale metabolic model of an organism or community that the file does not name: 16 reactions and 14 genes.

reaction | equation | compartment | EC | gene rule | PMID
dihydrofolate synthase | ATP + Dihydropteroate + L-Glutamate -> ADP + 7,8-Dihydrofolate + H+ + Phosphate | cytosol | 6.3.2.12, 6.3.2.17 | Mfl060 | - Closed in the default model.
dihydrofolate reductase | 7,8-Dihydrofolate + H+ + NADPH <-> NADP+ + 5,6,7,8-Tetrahydrofolate | cytosol | 1.5.1.3 | Mfl383 | -
Lipoate-ATP adenylate transferase | ATP + Lipoate -> lipoyl-AMP + Diphosphate | cytosol | 2.7.7.63, 6.3.1.20 | lplA [Mfl038] and lplA [Mfl038] | -
Lipoyl-adenylate protein ligase | lipoyl-AMP -> AMP + lipoate (protein bound) | cytosol | - | lplA [Mfl038] | -
methionine adenosyltransferase | ATP + H2O + L-Methionine -> S-Adenosyl-L-methionine + Phosphate + Diphosphate | cytosol | 2.5.1.6 | Mfl240 | -
NAD kinase | ATP + NAD+ -> ADP + H+ + NADP+ | cytosol | 2.7.1.23 | ppnK [Mfl193] | -
nicotinamidase | H2O + Nicotinamide -> Nicotinate + Ammonium | cytosol | 3.5.1.19 | Mfl340 | -
Nicotinate phosphoribosyltransferase | H+ + Nicotinate + 5-Phospho-alpha-D-ribose 1-diphosphate -> Nicotinate D-ribonucleotide + Diphosphate | cytosol | 2.4.2.11 | pncB [Mfl588] | -
nicotinate-nucleotide adenylyltransferase | ATP + H+ + Nicotinate D-ribonucleotide <-> Deamino-NAD+ + Diphosphate | cytosol | 2.7.7.1, 2.7.7.18 | nadD [Mfl373] | -
NAD synthase (nh3) | ATP + Deamino-NAD+ + Ammonium -> AMP + H+ + NAD+ + Diphosphate | cytosol | 6.3.1.5, 6.3.5.1 | outB [Mfl521] | -
guanosine-3',5'-bis(diphosphate) 3'-diphosphatase | H2O + Guanosine 3',5'-bis(diphosphate) -> GDP + Diphosphate | cytosol | 3.1.7.2 | Mfl278 | - Closed in the default model.
Pantetheine-phosphate adenylyltransferase | ATP + H+ + Pantetheine 4'-phosphate <-> Dephospho-CoA + Diphosphate | cytosol | 2.7.7.3 | - | -
dephospho-CoA kinase | ATP + Dephospho-CoA -> ADP + CoA + H+ | cytosol | 2.7.1.24 | Mfl281 | -
riboflavin kinase | ATP + Riboflavin -> ADP + FMN + H+ | cytosol | 2.7.1.26 | Mfl283 and yaaC [Mfl334] | -
FMN adenylyltransferase | ATP + FMN + H+ -> FAD + Diphosphate | cytosol | 2.7.7.2 | Mfl283 and yaaC [Mfl334] | -
thiamine diphosphokinase | ATP + Thiamin -> AMP + H+ + Thiamine diphosphate | cytosol | 2.7.6.2 | Mfl224 | -

Genes: Mfl383, Mfl060, Mfl281, Mfl283, yaaC, lplA, Mfl240, ppnK, outB, pncB, Mfl340, nadD, Mfl278, Mfl224

Subsystem: Cofactor and Prosthetic Group Biosynthesis